One subsystem of AGORA2 Escherichia coli KTE185, a genome-scale metabolic model of Escherichia coli KTE185, version 2.01: 20 reactions and 17 genes.

1. 1-deoxy-D-xylulose 5-phosphate synthase, EC 4.1.3.37
   Glyceraldehyde 3-phosphate + H+ + Pyruvate → CO2 + 1-deoxy-D-xylulose 5-phosphate  (cytosol)
   Genes: 1181731.3.780.peg

2. 1-deoxy-D-xylulose reductoisomerase, reversible, EC 1.1.1.267
   1-deoxy-D-xylulose 5-phosphate + H+ + NADPH ⇌ 2-C-methyl-D-erythritol 4-phosphate + NADP+  (cytosol)
   Genes: A13G_RS21235 or WP_000811923.1

3. 2-C-methyl-D-erythritol 4-phosphate cytidylyltransferase, EC 2.7.7.60
   2-C-methyl-D-erythritol 4-phosphate + CTP + H+ → 4-(cytidine 5-diphospho)-2-C-methyl-D-erythritol + Diphosphate  (cytosol)
   Genes: A13G_RS08305 or WP_000246149.1

4. 4-(cytidine 5-diphospho)-2-C-methyl-D-erythritol kinase, EC 2.7.1.148
   4-(cytidine 5-diphospho)-2-C-methyl-D-erythritol + ATP → 2-phospho-4-(cytidine 5-diphospho)-2-C-methyl-D-erythritol + ADP + H+  (cytosol)
   Genes: A13G_RS15675

5. 2-C-methyl-D-erythritol 2,4-cyclodiphosphate synthase, EC 4.6.1.12
   2-phospho-4-(cytidine 5-diphospho)-2-C-methyl-D-erythritol → 2-C-methyl-D-erythritol 2,4-cyclodiphosphate + CMP  (cytosol)
   Genes: A13G_RS08310 or WP_001219238.1

6. 2C-methyl-D-erythritol 2,4 cyclodiphosphate dehydratase, EC 1.17.7.1
   2-C-methyl-D-erythritol 2,4-cyclodiphosphate + NADH → 1-hydroxy-2-methyl-2-(E)-butenyl 4-diphosphate + H2O + NAD+  (cytosol)
   Genes: A13G_RS09625

7. 1-hydroxy-2-methyl-2-(E)-butenyl 4-diphosphate reductase (dmpp), EC 1.17.1.2
   1-hydroxy-2-methyl-2-(E)-butenyl 4-diphosphate + H+ + NADH → Dimethylallyl diphosphate + H2O + NAD+  (cytosol)
   Genes: A13G_RS21950 or WP_001166403.1

8. Dimethylallyl-diphosphate:aspulvinone-E dimethylallyltransferase
   Aspulvinone E + 2 Dimethylallyl diphosphate ⇌ Aspulvinone H + 2 Diphosphate  (cytosol)
   Genes: A13G_RS02160

9. 4-hydroxy-3-methylbut-2-enyl diphosphate reductase (NADP), reversible, EC 1.17.1.2
   1-hydroxy-2-methyl-2-(E)-butenyl 4-diphosphate + H+ + NADPH ⇌ Dimethylallyl diphosphate + H2O + NADP+  (cytosol)
   Genes: WP_001166403.1 or A13G_RS21950

10. dimethylallyl-diphosphate:leachianone-G 2-dimethylallyltransferase
   Dimethylallyl diphosphate + Leachianone G ⇌ Diphosphate + Sophoraflavanone G  (cytosol)
   Genes: A13G_RS23235

11. dimethylallyl-diphosphate:naringenin 8-dimethylallyltransferase
   Dimethylallyl diphosphate + Naringenin ⇌ Flavaprenin + Diphosphate  (cytosol)
   Genes: A13G_RS01575 or WP_001305044.1

12. 1-hydroxy-2-methyl-2-(E)-butenyl 4-diphosphate reductase (ipdp), EC 1.17.1.2
   1-hydroxy-2-methyl-2-(E)-butenyl 4-diphosphate + H+ + NADH → H2O + Isopentenyl diphosphate + NAD+  (cytosol)
   Genes: A13G_RS21950 or WP_001166403.1

13. geranylgeranyltranstransferase, EC 2.5.1.81
   2-trans,6-trans,10-trans-geranylgeranyl diphosphate(3-) + Isopentenyl diphosphate → all-trans-Pentaprenyl diphosphate + Diphosphate  (cytosol)
   Genes: A13G_RS05515

14. trans-pentaprenyltranstransferase, EC 2.5.1.90
   Isopentenyl diphosphate + all-trans-Pentaprenyl diphosphate → all-trans-Hexaprenyl diphosphate + Diphosphate  (cytosol)
   Genes: A13G_RS05515

15. trans-hexaprenyltranstransferase, EC 2.5.1.30
   all-trans-Hexaprenyl diphosphate + Isopentenyl diphosphate → all-trans-Heptaprenyl diphosphate + Diphosphate  (cytosol)
   Genes: A13G_RS05515

16. all-trans-Heptaprenyltransferase, EC 2.5.1.90
   all-trans-Heptaprenyl diphosphate + Isopentenyl diphosphate → all-trans-Octaprenyl diphosphate + Diphosphate  (cytosol)
   Genes: A13G_RS05515

17. prenyl transferase, EC 2.5.1.30
   Farnesyl diphosphate + 4 Isopentenyl diphosphate → all-trans-Heptaprenyl diphosphate + 4 Diphosphate  (cytosol)

18. isopentenyl-diphosphateNAD(P)+ oxidoreductase, EC 1.17.1.2
   1-hydroxy-2-methyl-2-(E)-butenyl 4-diphosphate + H+ + NADPH → H2O + Isopentenyl diphosphate + NADP+  (cytosol)
   Genes: WP_001166403.1 or A13G_RS21950

19. S-prenyl-L-cysteine:oxygen oxidoreductase
   H2O + O2 + Prenyl-L-cysteine → L-cysteine + Hydrogen peroxide + Prenal  (cytosol)
   Genes: WP_001305659.1

20. solanesyl-diphosphate:4-hydroxybenzoate nonaprenyltransferase
   4-hydroxybenzoate + all-trans-Nonaprenyl diphosphate; solanesyl diphosphate ⇌ Nonaprenyl-4-hydroxybenzoate + Diphosphate  (cytosol)
   Genes: A13G_RS02160

Genes: A13G_RS15675, A13G_RS02160, A13G_RS21950, WP_001166403.1, A13G_RS21235, WP_000811923.1, 1181731.3.780.peg, A13G_RS05515, A13G_RS23235, A13G_RS09625, A13G_RS08310, WP_001219238.1, A13G_RS08305, WP_000246149.1, A13G_RS01575, WP_001305044.1, WP_001305659.1

Subsystem: Terpenoid backbone biosynthesis